Pathway: Metabolic pathways - Stenotrophomonas oahuensis (part 4 of 7)
KEGG pathway sou01100
Organism: Stenotrophomonas oahuensis (Prokaryotes > Bacteria > other Gammaproteobacteria > Stenotrophomonas)
The steps and any description are KEGG's general ones. This genome's genes are matched to them by orthology.

[KDO2-lipid A biosynthesis, Raetz pathway, LpxL-LpxM type (module M00060, partly present)]
7. 2,3,2'3'-Tetrakis(3-hydroxytetradecanoyl)-D-glucosaminyl-1,6-beta-D-glucosamine 1,4'-bisphosphate <=> 3-Deoxy-D-manno-octulosonyl-lipid IV(A). 2,3,2'3'-Tetrakis(3-hydroxytetradecanoyl)-D-glucosaminyl-1,6-beta-D-glucosamine 1,4'-bisphosphate + CMP-3-deoxy-D-manno-octulosonate <=> 3-Deoxy-D-manno-octulosonyl-lipid IV(A) + CMP (R04658, EC 2.4.99.12). Catalysed by 3-deoxy-D-manno-octulosonic-acid transferase: waaA (PDM29_03535).
8. 3-Deoxy-D-manno-octulosonyl-lipid IV(A) <=> KDO2-lipid IVA. 3-Deoxy-D-manno-octulosonyl-lipid IV(A) + CMP-3-deoxy-D-manno-octulosonate <=> KDO2-lipid IVA + CMP (R05074, EC 2.4.99.13). Catalysed by 3-deoxy-D-manno-octulosonic-acid transferase: waaA.
9. KDO2-lipid IVA <=> Lauroyl-KDO2-lipid IV(A). Dodecanoyl-[acyl-carrier protein] + KDO2-lipid IVA <=> Lauroyl-KDO2-lipid IV(A) + Acyl-carrier protein (R05146, EC 2.3.1.241). Catalysed by Kdo2-lipid IVA lauroyltransferase/acyltransferase: PDM29_03530, PDM29_04600.
10. Lauroyl-KDO2-lipid IV(A) <=> KDO2-lipid A. Reaction R05075. No gene is listed for this step.

[Methionine biosynthesis, aspartate => homoserine => methionine (module M00017, partly present)]
1. L-Aspartate <=> 4-Phospho-L-aspartate. Reaction R00480 (thrA, PDM29_12645), as in step 1 of module M00016.
2. 4-Phospho-L-aspartate <=> L-Aspartate 4-semialdehyde. Reaction R02291 (PDM29_01010), as in step 2 of module M00016.
3. L-Aspartate 4-semialdehyde <=> L-Homoserine. Reaction R01773 (PDM29_02130, thrA), as in step 3 of module M00018. Alternatively: Reaction R01775 (PDM29_02130, thrA), as in step 3 of module M00018.
4. L-Homoserine <=> O-Succinyl-L-homoserine. Succinyl-CoA + L-Homoserine <=> CoA + O-Succinyl-L-homoserine (R01777, EC 2.3.1.46). Catalysed by homoserine O-acetyltransferase/O-succinyltransferase: PDM29_02140, PDM29_20610.
5. O-Succinyl-L-homoserine <=> L-Cystathionine. O-Succinyl-L-homoserine + L-Cysteine <=> L-Cystathionine + Succinate (R03260, EC 2.5.1.48). Catalysed by cystathionine gamma-synthase: PDM29_02135.
6. From the product of step 3: L-Homoserine <=> O-Phospho-L-homoserine. Reaction R01771 (PDM29_15960), as in step 4 of module M00018.
7. O-Phospho-L-homoserine <=> L-Cystathionine. Reaction R13363. No gene is listed for this step.
8. L-Cystathionine <=> L-Homocysteine. Reaction R01286. No gene is listed for this step.
9. L-Homocysteine <=> L-Methionine. 5-Methyltetrahydrofolate + L-Homocysteine <=> Tetrahydrofolate + L-Methionine (R00946, EC 2.1.1.13). Catalysed by 5-methyltetrahydrofolate--homocysteine methyltransferase: PDM29_20175, metH (PDM29_20180). Alternatively: 5-Methyltetrahydropteroyltri-L-glutamate + L-Homocysteine <=> Tetrahydropteroyltri-L-glutamate + L-Methionine (R04405, EC 2.1.1.14). Catalysed by 5-methyltetrahydropteroyltriglutamate--homocysteine methyltransferase: metE (PDM29_08620), PDM29_17745.

[Reductive citrate cycle (Arnon-Buchanan cycle) (module M00173, partly present)]
1. Acetyl-CoA <=> Pyruvate. Reaction R01196 or R10866. No gene is listed for this step.
2. Pyruvate <=> Phosphoenolpyruvate. ATP + Pyruvate + H2O <=> AMP + Phosphoenolpyruvate + Orthophosphate (R00199, EC 2.7.9.2). Catalysed by pyruvate, water dikinase: ppsA (PDM29_19495).
3. Phosphoenolpyruvate <=> Oxaloacetate. Orthophosphate + Oxaloacetate <=> H2O + Phosphoenolpyruvate + CO2 (R00345, EC 4.1.1.31). Catalysed by phosphoenolpyruvate carboxylase: ppc (PDM29_10890).
4. Oxaloacetate <=> (S)-Malate. Reaction R00342 (PDM29_11660), as in step 10 of module M00009.
5. (S)-Malate <=> Fumarate. Reaction R01082 (PDM29_20360, PDM29_20250), as in step 9 of module M00009.
6. Fumarate <=> Succinate. Reaction R02164 (sdhA, PDM29_15090, sdhC, sdhD), as in step 8 of module M00009.
7. Succinate <=> Succinyl-CoA. Reaction R00405 (sucD, sucC), as in step 7 of module M00009.
8. Succinyl-CoA <=> 2-Oxoglutarate. Reaction R01197. No gene is listed for this step.
9. 2-Oxoglutarate <=> Isocitrate. Reaction R00267 (PDM29_05235), as in step 3 of module M00009.
10. Isocitrate <=> cis-Aconitate. Reaction R01900 (acnB, acnA), as in step 2 of module M00009.
11. cis-Aconitate <=> Citrate. Reaction R01325 (acnB, acnA), as in step 2 of module M00009.
12. Citrate <=> (3S)-Citryl-CoA. Reaction R01322. No gene is listed for this step.
13. (3S)-Citryl-CoA <=> Oxaloacetate + Acetyl-CoA. Reaction R00354. No gene is listed for this step.

[C5 isoprenoid biosynthesis, non-mevalonate pathway (module M00096, partly present)]
1. D-Glyceraldehyde 3-phosphate + Pyruvate <=> 1-Deoxy-D-xylulose 5-phosphate. Pyruvate + D-Glyceraldehyde 3-phosphate <=> 1-Deoxy-D-xylulose 5-phosphate + CO2 (R05636, EC 2.2.1.7). Catalysed by 1-deoxy-D-xylulose-5-phosphate synthase: dxs (PDM29_00425).
2. 1-Deoxy-D-xylulose 5-phosphate <=> 2-C-Methyl-D-erythritol 4-phosphate. 2-C-Methyl-D-erythritol 4-phosphate + NADP+ <=> 1-Deoxy-D-xylulose 5-phosphate + NADPH + H+ (R05688, EC 1.1.1.267). Catalysed by 1-deoxy-D-xylulose-5-phosphate reductoisomerase: PDM29_13865.
3. 2-C-Methyl-D-erythritol 4-phosphate <=> 4-(Cytidine 5'-diphospho)-2-C-methyl-D-erythritol. 2-C-Methyl-D-erythritol 4-phosphate + CTP <=> 4-(Cytidine 5'-diphospho)-2-C-methyl-D-erythritol + Diphosphate (R05633, EC 2.7.7.60). Catalysed by 2-C-methyl-D-erythritol 4-phosphate cytidylyltransferase: ispD (PDM29_14760).
4. 4-(Cytidine 5'-diphospho)-2-C-methyl-D-erythritol <=> 2-Phospho-4-(cytidine 5'-diphospho)-2-C-methyl-D-erythritol. 4-(Cytidine 5'-diphospho)-2-C-methyl-D-erythritol + ATP <=> 2-Phospho-4-(cytidine 5'-diphospho)-2-C-methyl-D-erythritol + ADP (R05634, EC 2.7.1.148). Catalysed by 4-diphosphocytidyl-2-C-methyl-D-erythritol kinase: ispE (PDM29_11365).
5. 2-Phospho-4-(cytidine 5'-diphospho)-2-C-methyl-D-erythritol <=> 2-C-Methyl-D-erythritol 2,4-cyclodiphosphate. 2-Phospho-4-(cytidine 5'-diphospho)-2-C-methyl-D-erythritol <=> 2-C-Methyl-D-erythritol 2,4-cyclodiphosphate + CMP (R05637, EC 4.6.1.12). Catalysed by 2-C-methyl-D-erythritol 2,4-cyclodiphosphate synthase: ispF (PDM29_14765).
6. 2-C-Methyl-D-erythritol 2,4-cyclodiphosphate <=> 1-Hydroxy-2-methyl-2-butenyl 4-diphosphate. 2-C-Methyl-D-erythritol 2,4-cyclodiphosphate + 2 Reduced ferredoxin <=> 1-Hydroxy-2-methyl-2-butenyl 4-diphosphate + H2O + 2 Oxidized ferredoxin (R08689, EC 1.17.7.1). Catalysed by (E)-4-hydroxy-3-methylbut-2-enyl-diphosphate synthase: ispG (PDM29_15020). Alternatively: 1-Hydroxy-2-methyl-2-butenyl 4-diphosphate + H2O + Oxidized flavodoxin <=> 2-C-Methyl-D-erythritol 2,4-cyclodiphosphate + Reduced flavodoxin (R10859, EC 1.17.7.3). Catalysed by (E)-4-hydroxy-3-methylbut-2-enyl-diphosphate synthase: ispG.
7. 1-Hydroxy-2-methyl-2-butenyl 4-diphosphate <=> Isopentenyl diphosphate. 1-Hydroxy-2-methyl-2-butenyl 4-diphosphate + 2 Reduced ferredoxin + 2 H+ <=> Isopentenyl diphosphate + 2 Oxidized ferredoxin + H2O (R05884, EC 1.17.7.4). Catalysed by 4-hydroxy-3-methylbut-2-en-1-yl diphosphate reductase: ispH (PDM29_13245).
8. Isopentenyl diphosphate <=> Dimethylallyl diphosphate. Reaction R01123. No gene is listed for this step.

[Pimeloyl-ACP biosynthesis, BioC-BioH pathway, malonyl-ACP => pimeloyl-ACP (module M00572, partly present)]
1. Malonyl-[acyl-carrier protein] <=> Malonyl-[acp] methyl ester. S-Adenosyl-L-methionine + Malonyl-[acyl-carrier protein] <=> S-Adenosyl-L-homocysteine + Malonyl-[acp] methyl ester (R09543, EC 2.1.1.197). Catalysed by malonyl-CoA O-methyltransferase: bioC (PDM29_05925).
2. Malonyl-[acp] methyl ester <=> 3-Ketoglutaryl-[acp] methyl ester. Malonyl-[acp] methyl ester + Malonyl-[acyl-carrier protein] <=> 3-Ketoglutaryl-[acp] methyl ester + CO2 + Acyl-carrier protein (R10115, EC 2.3.1.179, 2.3.1.41). Catalysed by 3-oxoacyl-[acyl-carrier-protein] synthase I: PDM29_06400, fabB; 3-oxoacyl-[acyl-carrier-protein] synthase II: PDM29_06385, fabF.
3. 3-Ketoglutaryl-[acp] methyl ester <=> 3-Hydroxyglutaryl-[acp] methyl ester. 3-Ketoglutaryl-[acp] methyl ester + NADPH + H+ <=> 3-Hydroxyglutaryl-[acp] methyl ester + NADP+ (R10116, EC 1.1.1.100). Catalysed by 3-oxoacyl-[acyl-carrier protein] reductase: PDM29_05920, fabG, PDM29_15870.
4. 3-Hydroxyglutaryl-[acp] methyl ester <=> Enoylglutaryl-[acp] methyl ester. 3-Hydroxyglutaryl-[acp] methyl ester <=> Enoylglutaryl-[acp] methyl ester + H2O (R10117, EC 4.2.1.59). Catalysed by 3-hydroxyacyl-[acyl-carrier-protein] dehydratase: fabZ.
5. Enoylglutaryl-[acp] methyl ester <=> Glutaryl-[acp] methyl ester. Reaction R10118. No gene is listed for this step.
6. Glutaryl-[acp] methyl ester <=> 3-Ketopimeloyl-[acp] methyl ester. Glutaryl-[acp] methyl ester + Malonyl-[acyl-carrier protein] <=> 3-Ketopimeloyl-[acp] methyl ester + CO2 + Acyl-carrier protein (R10119, EC 2.3.1.179, 2.3.1.41). Catalysed by 3-oxoacyl-[acyl-carrier-protein] synthase I: PDM29_06400, fabB; 3-oxoacyl-[acyl-carrier-protein] synthase II: PDM29_06385, fabF.
7. 3-Ketopimeloyl-[acp] methyl ester <=> 3-Hydroxypimeloyl-[acp] methyl ester. 3-Ketopimeloyl-[acp] methyl ester + NADPH + H+ <=> 3-Hydroxypimeloyl-[acp] methyl ester + NADP+ (R10120, EC 1.1.1.100). Catalysed by 3-oxoacyl-[acyl-carrier protein] reductase: PDM29_05920, fabG, PDM29_15870.
8. 3-Hydroxypimeloyl-[acp] methyl ester <=> Enoylpimeloyl-[acp] methyl ester. 3-Hydroxypimeloyl-[acp] methyl ester <=> Enoylpimeloyl-[acp] methyl ester + H2O (R10121, EC 4.2.1.59). Catalysed by 3-hydroxyacyl-[acyl-carrier-protein] dehydratase: fabZ.
9. Enoylpimeloyl-[acp] methyl ester <=> Pimeloyl-[acyl-carrier protein] methyl ester. Reaction R10122. No gene is listed for this step.
10. Pimeloyl-[acyl-carrier protein] methyl ester <=> Pimeloyl-[acyl-carrier protein]. Pimeloyl-[acyl-carrier protein] methyl ester + H2O <=> Pimeloyl-[acyl-carrier protein] + Methanol (R09725, EC 3.1.1.85). Catalysed by pimeloyl-[acyl-carrier protein] methyl ester esterase: bioH (PDM29_05915).

[Ubiquinone biosynthesis, prokaryotes, chorismate (+ polyprenyl-PP) => ubiquinol (module M00117, partly present)]
1. Chorismate <=> 4-Hydroxybenzoate. 4-Hydroxybenzoate + Pyruvate <=> Chorismate (R01302, EC 4.1.3.40). Catalysed by chorismate lyase / 3-hydroxybenzoate synthase: PDM29_06475.
2. 4-Hydroxybenzoate + all-trans-Polyprenyl diphosphate <=> 4-Hydroxy-3-polyprenylbenzoate. all-trans-Polyprenyl diphosphate + 4-Hydroxybenzoate <=> 4-Hydroxy-3-polyprenylbenzoate + Diphosphate (R05000, EC 2.5.1.39). Catalysed by 4-hydroxybenzoate polyprenyltransferase: ubiA (PDM29_05840).
3. 4-Hydroxy-3-polyprenylbenzoate <=> 2-Polyprenylphenol. Reaction R04985. No gene is listed for this step.
4. 2-Polyprenylphenol <=> 2-Polyprenyl-6-hydroxyphenol. Reaction R08768. No gene is listed for this step.
5. 2-Polyprenyl-6-hydroxyphenol <=> 2-Polyprenyl-6-methoxyphenol. 2-Polyprenyl-6-hydroxyphenol + S-Adenosyl-L-methionine <=> 2-Polyprenyl-6-methoxyphenol + S-Adenosyl-L-homocysteine (R08769, EC 2.1.1.222). Catalysed by 2-polyprenyl-6-hydroxyphenyl methylase / 3-demethylubiquinone-9 3-methyltransferase: ubiG (PDM29_00130).
6. 2-Polyprenyl-6-methoxyphenol <=> 2-Methoxy-6-all-trans-polyprenyl-1,4-benzoquinol. 2-Polyprenyl-6-methoxyphenol + Oxygen <=> 2-Methoxy-6-all-trans-polyprenyl-1,4-benzoquinol + H2O (R12658, EC 1.14.13.-). Catalysed by 2-octaprenyl-6-methoxyphenol hydroxylase: ubiH (PDM29_11145).
7. 2-Methoxy-6-all-trans-polyprenyl-1,4-benzoquinol <=> 5-Methoxy-2-methyl-3-(all-trans-polyprenyl)benzene-1,4-diol. S-Adenosyl-L-methionine + 2-Methoxy-6-all-trans-polyprenyl-1,4-benzoquinol <=> S-Adenosyl-L-homocysteine + 5-Methoxy-2-methyl-3-(all-trans-polyprenyl)benzene-1,4-diol (R09737, EC 2.1.1.201). Catalysed by demethylmenaquinone methyltransferase / 2-methoxy-6-polyprenyl-1,4-benzoquinol methylase: ubiE (PDM29_04140).
8. 5-Methoxy-2-methyl-3-(all-trans-polyprenyl)benzene-1,4-diol <=> 3-Demethylubiquinol. 5-Methoxy-2-methyl-3-(all-trans-polyprenyl)benzene-1,4-diol + Reduced acceptor + Oxygen <=> 3-Demethylubiquinol + Acceptor + H2O (R12067, EC 1.14.99.60). Catalysed by 3-demethoxyubiquinol 3-hydroxylase: PDM29_11150; 3-demethoxyubiquinol 3-hydroxylase: coq7 (PDM29_05380).
9. 3-Demethylubiquinol <=> Ubiquinol. S-Adenosyl-L-methionine + 3-Demethylubiquinol <=> S-Adenosyl-L-homocysteine + Ubiquinol (R12657, EC 2.1.1.64). Catalysed by 2-polyprenyl-6-hydroxyphenyl methylase / 3-demethylubiquinone-9 3-methyltransferase: ubiG.

[NAD biosynthesis, tryptophan => quinolinate => NAD (module M00912, partly present)]
1. L-Tryptophan <=> L-Formylkynurenine. L-Tryptophan + Oxygen <=> L-Formylkynurenine (R00678, EC 1.13.11.11). Catalysed by tryptophan 2,3-dioxygenase: PDM29_05560.
2. L-Formylkynurenine <=> L-Kynurenine. Reaction R01959. No gene is listed for this step.
3. L-Kynurenine <=> 3-Hydroxy-L-kynurenine. L-Kynurenine + Oxygen + NADPH + H+ <=> 3-Hydroxy-L-kynurenine + NADP+ + H2O (R01960, EC 1.14.13.9). Catalysed by kynurenine 3-monooxygenase: PDM29_20110.
4. 3-Hydroxy-L-kynurenine <=> 3-Hydroxyanthranilate. 3-Hydroxy-L-kynurenine + H2O <=> 3-Hydroxyanthranilate + L-Alanine (R02668, EC 3.7.1.3). Catalysed by kynureninase: kynU (PDM29_20105).
5. 3-Hydroxyanthranilate <=> 2-Amino-3-carboxymuconate semialdehyde. 3-Hydroxyanthranilate + Oxygen <=> 2-Amino-3-carboxymuconate semialdehyde (R02665, EC 1.13.11.6). Catalysed by 3-hydroxyanthranilate 3,4-dioxygenase: PDM29_20100.
6. 2-Amino-3-carboxymuconate semialdehyde <=> Quinolinate. Quinolinate + H2O <=> 2-Amino-3-carboxymuconate semialdehyde (R04293). Non-enzymatic.
7. Quinolinate <=> Nicotinate D-ribonucleotide. Nicotinate D-ribonucleotide + Diphosphate + CO2 <=> Quinolinate + 5-Phospho-alpha-D-ribose 1-diphosphate (R03348, EC 2.4.2.19). Catalysed by nicotinate-nucleotide pyrophosphorylase (carboxylating): nadC (PDM29_14400).
8. Nicotinate D-ribonucleotide <=> Deamino-NAD+. ATP + Nicotinate D-ribonucleotide <=> Diphosphate + Deamino-NAD+ (R03005, EC 2.7.7.1, 2.7.7.18). Catalysed by nicotinate-nucleotide adenylyltransferase: nadD (PDM29_01300); bifunctional NMN adenylyltransferase/nudix hydrolase: PDM29_08630.
9. Deamino-NAD+ <=> NAD+. ATP + Deamino-NAD+ + L-Glutamine + H2O <=> AMP + Diphosphate + NAD+ + L-Glutamate (R00257, EC 6.3.5.1). Catalysed by NAD+ synthase (glutamine-hydrolysing): PDM29_02685.

[De novo pyrimidine biosynthesis, glutamine (+ PRPP) => UMP (module M00051, partly present)]
1. L-Glutamine <=> Carbamoyl phosphate. 2 ATP + L-Glutamine + HCO3- + H2O <=> 2 ADP + Orthophosphate + L-Glutamate + Carbamoyl phosphate (R00575, EC 6.3.5.5). Catalysed by carbamoyl-phosphate synthase large subunit: carB (PDM29_16190); carbamoyl-phosphate synthase small subunit: carA (PDM29_16185).
2. Carbamoyl phosphate <=> N-Carbamoyl-L-aspartate. Carbamoyl phosphate + L-Aspartate <=> Orthophosphate + N-Carbamoyl-L-aspartate (R01397, EC 2.1.3.2). Catalysed by aspartate carbamoyltransferase catalytic subunit: PDM29_12325.
3. N-Carbamoyl-L-aspartate <=> (S)-Dihydroorotate. (S)-Dihydroorotate + H2O <=> N-Carbamoyl-L-aspartate (R01993, EC 3.5.2.3). Catalysed by dihydroorotase: PDM29_00110.
4. (S)-Dihydroorotate <=> Orotate. (S)-Dihydroorotate + Quinone <=> Orotate + Hydroquinone (R01868, EC 1.3.5.2). Catalysed by dihydroorotate dehydrogenase: PDM29_15790.
5. Orotate + 5-Phospho-alpha-D-ribose 1-diphosphate <=> Orotidine 5'-phosphate. Orotidine 5'-phosphate + Diphosphate <=> Orotate + 5-Phospho-alpha-D-ribose 1-diphosphate (R01870, EC 2.4.2.10). Catalysed by orotate phosphoribosyltransferase: pyrE (PDM29_09125).
6. Orotidine 5'-phosphate <=> UMP. Orotidine 5'-phosphate <=> UMP + CO2 (R00965, EC 4.1.1.23). Catalysed by orotidine-5'-phosphate decarboxylase: pyrF (PDM29_07540).

[Pyridoxal phosphate biosynthesis, erythrose-4P => pyridoxal-P (module M00124, partly present)]
1. D-Erythrose 4-phosphate <=> 4-Phospho-D-erythronate. Reaction R01825. No gene is listed for this step.
2. 4-Phospho-D-erythronate <=> 2-Oxo-3-hydroxy-4-phosphobutanoate. Reaction R04210. No gene is listed for this step.
3. 2-Oxo-3-hydroxy-4-phosphobutanoate <=> O-Phospho-4-hydroxy-L-threonine. O-Phospho-4-hydroxy-L-threonine + 2-Oxoglutarate <=> 2-Oxo-3-hydroxy-4-phosphobutanoate + L-Glutamate (R05085, EC 2.6.1.52). Catalysed by phosphoserine aminotransferase: serC (PDM29_19855).
4. O-Phospho-4-hydroxy-L-threonine <=> 2-Amino-3-oxo-4-phosphonooxybutyrate. O-Phospho-4-hydroxy-L-threonine + NAD+ <=> 2-Amino-3-oxo-4-phosphonooxybutyrate + NADH + H+ (R05681, EC 1.1.1.262). Catalysed by 4-hydroxythreonine-4-phosphate dehydrogenase: pdxA (PDM29_11115).
5. 2-Amino-3-oxo-4-phosphonooxybutyrate <=> 3-Amino-2-oxopropyl phosphate. 2-Amino-3-oxo-4-phosphonooxybutyrate <=> 3-Amino-2-oxopropyl phosphate + CO2 (R07406, EC 1.1.1.262). Catalysed by 4-hydroxythreonine-4-phosphate dehydrogenase: pdxA.
6. 3-Amino-2-oxopropyl phosphate <=> Pyridoxine phosphate. 3-Amino-2-oxopropyl phosphate + 1-Deoxy-D-xylulose 5-phosphate <=> Pyridoxine phosphate + Orthophosphate + 2 H2O (R05838, EC 2.6.99.2). Catalysed by pyridoxine 5-phosphate synthase: PDM29_07230.
7. Pyridoxine phosphate <=> Pyridoxal phosphate. Pyridoxine phosphate + Oxygen <=> Hydrogen peroxide + Pyridoxal phosphate (R00278, EC 1.4.3.5). Catalysed by pyridoxamine 5'-phosphate oxidase: pdxH (PDM29_02045).

[Biotin biosynthesis, pimeloyl-ACP/CoA => biotin (module M00123, partly present)]
1. Pimeloyl-[acyl-carrier protein] <=> 8-Amino-7-oxononanoate. Pimeloyl-[acyl-carrier protein] + L-Alanine <=> 8-Amino-7-oxononanoate + Acyl-carrier protein + CO2 (R10124, EC 2.3.1.47). Catalysed by 8-amino-7-oxononanoate synthase: bioF (PDM29_05910).
2. New starting compound: Pimeloyl-CoA <=> 8-Amino-7-oxononanoate. Pimeloyl-CoA + L-Alanine <=> 8-Amino-7-oxononanoate + CoA + CO2 (R03210, EC 2.3.1.47). Catalysed by 8-amino-7-oxononanoate synthase: bioF.
3. 8-Amino-7-oxononanoate <=> 7,8-Diaminononanoate. S-Adenosyl-L-methionine + 8-Amino-7-oxononanoate <=> S-Adenosyl-4-methylthio-2-oxobutanoate + 7,8-Diaminononanoate (R03231, EC 2.6.1.62). Catalysed by adenosylmethionine---8-amino-7-oxononanoate aminotransferase: bioA (PDM29_02270).
4. 7,8-Diaminononanoate <=> Dethiobiotin. ATP + 7,8-Diaminononanoate + CO2 <=> ADP + Orthophosphate + Dethiobiotin (R03182, EC 6.3.3.3). Catalysed by dethiobiotin synthetase: bioD (PDM29_10115).
5. Dethiobiotin <=> Biotin. Reaction R01078. No gene is listed for this step.

[C1-unit interconversion, prokaryotes (module M00140, partly present)]
1. Tetrahydrofolate <=> 5,10-Methylenetetrahydrofolate. 5,10-Methylenetetrahydrofolate + Glycine + H2O <=> Tetrahydrofolate + L-Serine (R00945, EC 2.1.2.1). Catalysed by glycine hydroxymethyltransferase: PDM29_10640.
2. 5,10-Methylenetetrahydrofolate <=> 5,10-Methenyltetrahydrofolate. 5,10-Methylenetetrahydrofolate + NADP+ <=> 5,10-Methenyltetrahydrofolate + NADPH (R01220, EC 1.5.1.5). Catalysed by methylenetetrahydrofolate dehydrogenase (NADP+) / methenyltetrahydrofolate cyclohydrolase: folD (PDM29_15655).
3. 5,10-Methenyltetrahydrofolate <=> 10-Formyltetrahydrofolate. 5,10-Methenyltetrahydrofolate + H2O <=> 10-Formyltetrahydrofolate + H+ (R01655, EC 3.5.4.9). Catalysed by methylenetetrahydrofolate dehydrogenase (NADP+) / methenyltetrahydrofolate cyclohydrolase: folD.
4. 10-Formyltetrahydrofolate <=> Tetrahydrofolate. Reaction R00943. No gene is listed for this step.

[Isoleucine biosynthesis, pyruvate => 2-oxobutanoate (module M00535, partly present)]
1. Pyruvate <=> (R)-2-Methylmalate. Reaction R07399. No gene is listed for this step.
2. (R)-2-Methylmalate <=> 2-Methylmaleate. (R)-2-Methylmalate <=> 2-Methylmaleate + H2O (R03896, EC 4.2.1.35). Catalysed by 3-isopropylmalate/(R)-2-methylmalate dehydratase large subunit: leuC; 3-isopropylmalate/(R)-2-methylmalate dehydratase small subunit: leuD.
3. 2-Methylmaleate <=> D-erythro-3-Methylmalate. 2-Methylmaleate + H2O <=> D-erythro-3-Methylmalate (R03898, EC 4.2.1.35). Catalysed by 3-isopropylmalate/(R)-2-methylmalate dehydratase large subunit: leuC; 3-isopropylmalate/(R)-2-methylmalate dehydratase small subunit: leuD.
4. D-erythro-3-Methylmalate <=> 2-Oxobutanoate. 2-Oxobutanoate + CO2 + NADH + H+ <=> D-erythro-3-Methylmalate + NAD+ (R00994, EC 1.1.1.85). Catalysed by 3-isopropylmalate dehydrogenase: leuB.

[Guanine ribonucleotide degradation, GMP => Urate (module M00959, partly present)]
1. GMP <=> Guanosine. GMP + H2O <=> Guanosine + Orthophosphate (R01227, EC 3.1.3.5). Catalysed by 5'-nucleotidase: PDM29_20130; 5'/3'-nucleotidase: surE.
2. Guanosine <=> Guanine. Guanosine + Orthophosphate <=> Guanine + alpha-D-Ribose 1-phosphate (R02147, EC 2.4.2.1). Catalysed by purine-nucleoside/S-methyl-5'-thioadenosine phosphorylase / adenosine deaminase: pgeF.
3. Guanine <=> Xanthine. Reaction R01676. No gene is listed for this step.
4. Xanthine <=> Urate. Reaction R02103 (PDM29_17820, PDM29_17815, paoA), as in step 7 of module M00958.

[Thiamine biosynthesis, archaea, AIR (+ NAD+) => TMP/TPP (module M00896, partly present)]
1. Glycine + NAD+ <=> ADP-5-ethyl-4-methylthiazole-2-carboxylate. Reaction R12026. No gene is listed for this step.
2. ADP-5-ethyl-4-methylthiazole-2-carboxylate <=> 2-(2-Carboxy-4-methylthiazol-5-yl)ethyl phosphate. Reaction R10711. No gene is listed for this step.
3. New starting compound: Aminoimidazole ribotide <=> 4-Amino-2-methyl-5-(phosphooxymethyl)pyrimidine. Reaction R03472. No gene is listed for this step.
4. 4-Amino-2-methyl-5-(phosphooxymethyl)pyrimidine <=> 4-Amino-5-hydroxymethyl-2-methylpyrimidine diphosphate. ATP + 4-Amino-2-methyl-5-(phosphooxymethyl)pyrimidine <=> ADP + 4-Amino-5-hydroxymethyl-2-methylpyrimidine diphosphate (R04509, EC 2.7.4.7). Catalysed by hydroxymethylpyrimidine/phosphomethylpyrimidine kinase: thiD (PDM29_14925).
5. 4-Amino-5-hydroxymethyl-2-methylpyrimidine diphosphate + 2-(2-Carboxy-4-methylthiazol-5-yl)ethyl phosphate <=> Thiamin monophosphate. 4-Amino-5-hydroxymethyl-2-methylpyrimidine diphosphate + 2-(2-Carboxy-4-methylthiazol-5-yl)ethyl phosphate <=> Thiamin monophosphate + Diphosphate + CO2 (R10712, EC 2.5.1.3). Catalysed by thiamine-phosphate pyrophosphorylase: thiE (PDM29_03285).
6. Thiamin monophosphate <=> Thiamin diphosphate. ATP + Thiamin monophosphate <=> ADP + Thiamin diphosphate (R00617, EC 2.7.4.16). Catalysed by thiamine-monophosphate kinase: thiL (PDM29_10680).

[Thiamine salvage pathway, HMP/HET => TMP (module M00899, partly present)]
1. 5-(2-Hydroxyethyl)-4-methylthiazole <=> 4-Methyl-5-(2-phosphooxyethyl)thiazole. Reaction R04448. No gene is listed for this step.
2. New starting compound: 4-Amino-5-hydroxymethyl-2-methylpyrimidine <=> 4-Amino-2-methyl-5-(phosphooxymethyl)pyrimidine. ATP + 4-Amino-5-hydroxymethyl-2-methylpyrimidine <=> ADP + 4-Amino-2-methyl-5-(phosphooxymethyl)pyrimidine (R03471, EC 2.7.1.49). Catalysed by hydroxymethylpyrimidine/phosphomethylpyrimidine kinase: thiD.
3. 4-Amino-2-methyl-5-(phosphooxymethyl)pyrimidine <=> 4-Amino-5-hydroxymethyl-2-methylpyrimidine diphosphate. Reaction R04509 (thiD), as in step 4 of module M00896.
4. 4-Amino-5-hydroxymethyl-2-methylpyrimidine diphosphate + 4-Methyl-5-(2-phosphooxyethyl)thiazole <=> Thiamin monophosphate. 4-Amino-5-hydroxymethyl-2-methylpyrimidine diphosphate + 4-Methyl-5-(2-phosphooxyethyl)thiazole <=> Diphosphate + Thiamin monophosphate (R03223, EC 2.5.1.3). Catalysed by thiamine-phosphate pyrophosphorylase: thiE.

[Serine biosynthesis, glycerate-3P => serine (module M00020, partly present)]
1. 3-Phospho-D-glycerate <=> 3-Phosphonooxypyruvate. 3-Phospho-D-glycerate + NAD+ <=> 3-Phosphonooxypyruvate + NADH + H+ (R01513, EC 1.1.1.95). Catalysed by D-3-phosphoglycerate dehydrogenase / 2-oxoglutarate reductase: serA (PDM29_16115).
2. 3-Phosphonooxypyruvate <=> O-Phospho-L-serine. O-Phospho-L-serine + 2-Oxoglutarate <=> 3-Phosphonooxypyruvate + L-Glutamate (R04173, EC 2.6.1.52). Catalysed by phosphoserine aminotransferase: serC.
3. O-Phospho-L-serine <=> L-Serine. Reaction R00582. No gene is listed for this step.

[C10-C20 isoprenoid biosynthesis, bacteria (module M00364, partly present)]
1. Dimethylallyl diphosphate + Isopentenyl diphosphate <=> Geranyl diphosphate. Dimethylallyl diphosphate + Isopentenyl diphosphate <=> Diphosphate + Geranyl diphosphate (R01658, EC 2.5.1.1). Catalysed by farnesyl diphosphate synthase: PDM29_01230.
2. Geranyl diphosphate + Isopentenyl diphosphate <=> trans,trans-Farnesyl diphosphate. Geranyl diphosphate + Isopentenyl diphosphate <=> Diphosphate + trans,trans-Farnesyl diphosphate (R02003, EC 2.5.1.10). Catalysed by farnesyl diphosphate synthase: PDM29_01230.
3. trans,trans-Farnesyl diphosphate + Isopentenyl diphosphate <=> Geranylgeranyl diphosphate. Reaction R02061. No gene is listed for this step.

[UDP-GalNAcA biosynthesis, UDP-GlcNAc => UDP-GalNAcA (module M01036, partly present)]
1. UDP-N-acetyl-alpha-D-glucosamine <=> UDP-N-acetyl-2-amino-2-deoxy-D-glucuronate. UDP-N-acetyl-alpha-D-glucosamine + 2 NAD+ + H2O <=> UDP-N-acetyl-2-amino-2-deoxy-D-glucuronate + 2 NADH + 2 H+ (R00421, EC 1.1.1.136). Catalysed by UDP-N-acetyl-D-glucosamine/UDP-N-acetyl-D-galactosamine dehydrogenase: PDM29_14675.
2. UDP-N-acetyl-2-amino-2-deoxy-D-glucuronate <=> UDP-N-acetyl-D-galactosaminuronic acid. Reaction R08706. No gene is listed for this step.
3. From the substrate of step 1: UDP-N-acetyl-alpha-D-glucosamine <=> UDP-N-acetyl-D-galactosamine. Reaction R00418. No gene is listed for this step.
4. UDP-N-acetyl-D-galactosamine <=> UDP-N-acetyl-D-galactosaminuronic acid. UDP-N-acetyl-D-galactosamine + 2 NAD+ + H2O <=> UDP-N-acetyl-D-galactosaminuronic acid + 2 NADH + 2 H+ (R06894, EC 1.1.1.-). Catalysed by UDP-N-acetyl-D-glucosamine/UDP-N-acetyl-D-galactosamine dehydrogenase: PDM29_14675.

[Further reactions]
* 3-Oxopropanoate <=> 3-Hydroxypropanoate. 3-Hydroxypropanoate + NADP+ <=> 3-Oxopropanoate + NADPH + H+ (R09289, EC 1.1.1.-). Catalysed by 3-hydroxypropanoate dehydrogenase: PDM29_09470.
* 3-Hydroxypropionyl-CoA <=> Propenoyl-CoA. 3-Hydroxypropionyl-CoA <=> Propenoyl-CoA + H2O (R03045, EC 4.2.1.17). Catalysed by 3-hydroxyacyl-CoA dehydrogenase / enoyl-CoA hydratase / 3-hydroxybutyryl-CoA epimerase: PDM29_01775.
* Propenoyl-CoA <=> Propanoyl-CoA. Propanoyl-CoA + NADP+ <=> Propenoyl-CoA + NADPH + H+ (R00919, EC 1.3.1.-). Catalysed by acrylyl-CoA reductase (NADPH): PDM29_01985.
* 2-Hydroxy-2,4-pentadienoate <=> 4-Hydroxy-2-oxopentanoate. 2-Hydroxy-2,4-pentadienoate + H2O <=> 4-Hydroxy-2-oxopentanoate (R02601, EC 4.2.1.80). Catalysed by 2-keto-4-pentenoate hydratase: PDM29_07375.
* 3-Oxo-OPC8-CoA <=> OPC6-CoA. OPC6-CoA + Acetyl-CoA <=> CoA + 3-Oxo-OPC8-CoA (R07891, EC 2.3.1.16). Catalysed by acetyl-CoA acyltransferase: PDM29_15595.
* 3-Oxo-OPC6-CoA <=> OPC4-CoA. OPC4-CoA + Acetyl-CoA <=> CoA + 3-Oxo-OPC6-CoA (R07895, EC 2.3.1.16). Catalysed by acetyl-CoA acyltransferase: PDM29_15595.
* 3-Oxo-OPC4-CoA <=> (+)-7-Isojasmonic acid CoA. (+)-7-Isojasmonic acid CoA + Acetyl-CoA <=> CoA + 3-Oxo-OPC4-CoA (R07899, EC 2.3.1.16). Catalysed by acetyl-CoA acyltransferase: PDM29_15595.
* Acetoacetyl-CoA <=> (R)-3-Hydroxybutanoyl-CoA. (R)-3-Hydroxybutanoyl-CoA + NADP+ <=> Acetoacetyl-CoA + NADPH + H+ (R01977, EC 1.1.1.36). Catalysed by acetoacetyl-CoA reductase: PDM29_00180, phbB (PDM29_03640).
* 2-Oxoglutarate <=> L-Glutamate. L-Glutamate + NADP+ + H2O <=> 2-Oxoglutarate + Ammonia + NADPH + H+ (R00248, EC 1.4.1.13). Catalysed by glutamate synthase (NADPH) large chain: gltB (PDM29_07595); glutamate synthase (NADPH) small chain: PDM29_07590.
* Uroporphyrinogen III <=> Precorrin 2. 2 S-Adenosyl-L-methionine + Uroporphyrinogen III <=> 2 S-Adenosyl-L-homocysteine + Precorrin 2 (R03194, EC 2.1.1.107). Catalysed by uroporphyrin-III C-methyltransferase: PDM29_07970.
* 5-Oxopentanoate <=> Glutarate. 5-Oxopentanoate + NAD+ + H2O <=> Glutarate + NADH + H+ (R02401, EC 1.2.1.20). Catalysed by succinate-semialdehyde dehydrogenase / glutarate-semialdehyde dehydrogenase: PDM29_14305, PDM29_17700.
* Glutaryl-CoA <=> Crotonoyl-CoA. Glutaryl-CoA + Electron-transferring flavoprotein <=> Crotonoyl-CoA + Reduced electron-transferring flavoprotein + CO2 (R02488, EC 1.3.8.6). Catalysed by glutaryl-CoA dehydrogenase: PDM29_08330.
* Chorismate <=> Isochorismate (R01717, EC 5.4.4.2). Catalysed by isochorismate synthase: PDM29_18420.
* 1,4-Dihydroxy-2-naphthoyl-CoA <=> 1,4-Dihydroxy-2-naphthoate. 1,4-Dihydroxy-2-naphthoyl-CoA + H2O <=> 1,4-Dihydroxy-2-naphthoate + CoA (R07262, EC 3.1.2.28). Catalysed by 1,4-dihydroxy-2-naphthoyl-CoA hydrolase: PDM29_07750.
* L-2-Aminoadipate 6-semialdehyde <=> L-2-Aminoadipate (R13037). Catalysed by L-aminoadipate-semialdehyde dehydrogenase: PDM29_15810.
* 2-Oxoadipate <=> (R)-2-Hydroxyglutarate. 2-Oxoadipate + Oxygen <=> (R)-2-Hydroxyglutarate + CO2 (R13011, EC 1.13.11.93). Catalysed by 2-oxoadipate dioxygenase/decarboxylase: PDM29_09435.
* Hydroxypyruvate <=> D-Glycerate. D-Glycerate + NAD+ <=> Hydroxypyruvate + NADH + H+ (R01388, EC 1.1.1.81). Catalysed by glyoxylate/hydroxypyruvate/2-ketogluconate reductase: PDM29_01015.
* 2-Phosphoglycolate <=> Glycolate. 2-Phosphoglycolate + H2O <=> Glycolate + Orthophosphate (R01334, EC 3.1.3.18). Catalysed by phosphoglycolate phosphatase: PDM29_02990, gph (PDM29_10095).
* Hydroxypyruvate <=> D-Glycerate. D-Glycerate + NADP+ <=> Hydroxypyruvate + NADPH + H+ (R01392, EC 1.1.1.79, 1.1.1.81). Catalysed by glyoxylate/hydroxypyruvate/2-ketogluconate reductase: PDM29_01015.
* D-Glycerate <=> 3-Phospho-D-glycerate. ATP + D-Glycerate <=> ADP + 3-Phospho-D-glycerate (R01514, EC 2.7.1.31). Catalysed by D-glycerate 3-kinase: PDM29_02050.
* 1-Deoxy-D-xylulose 5-phosphate + Iminoglycine + Thiocarboxy-[sulfur-carrier protein] <=> 2-[(2R,5Z)-2-Carboxy-4-methylthiazol-5(2H)-ylidene]ethyl phosphate. 1-Deoxy-D-xylulose 5-phosphate + Iminoglycine + Thiocarboxy-[sulfur-carrier protein] <=> 2-[(2R,5Z)-2-Carboxy-4-methylthiazol-5(2H)-ylidene]ethyl phosphate + Sulfur-carrier protein + 2 H2O (R10247, EC 2.8.1.10). Catalysed by thiazole synthase: PDM29_02880.
* Demethylmenaquinol <=> Menaquinol. Demethylmenaquinol + S-Adenosyl-L-methionine <=> Menaquinol + S-Adenosyl-L-homocysteine (R09736, EC 2.1.1.163). Catalysed by demethylmenaquinone methyltransferase / 2-methoxy-6-polyprenyl-1,4-benzoquinol methylase: ubiE.
* D-Xylulose <=> D-Xylulose 5-phosphate. ATP + D-Xylulose <=> ADP + D-Xylulose 5-phosphate (R01639, EC 2.7.1.17). Catalysed by xylulokinase: xylB (PDM29_17910).
* Cob(II)yrinate a,c diamide <=> Adenosyl cobyrinate a,c diamide. 2 ATP + 2 Cob(II)yrinate a,c diamide + [Reduced NADPH---hemoprotein reductase] <=> 2 Triphosphate + 2 Adenosyl cobyrinate a,c diamide + [Oxidized NADPH---hemoprotein reductase] (R12184, EC 2.5.1.17). Catalysed by cob(I)alamin adenosyltransferase: PDM29_11135.
* trans-Cinnamate <=> cis-3-(3-Carboxyethenyl)-3,5-cyclohexadiene-1,2-diol. trans-Cinnamate + Oxygen + NADH + H+ <=> cis-3-(3-Carboxyethenyl)-3,5-cyclohexadiene-1,2-diol + NAD+ (R06783, EC 1.14.12.19). Catalysed by 3-phenylpropionate/trans-cinnamate dioxygenase ferredoxin component: PDM29_12565.
* 5-Carboxy-2-pentenoyl-CoA <=> (3S)-3-Hydroxyadipyl-CoA. 5-Carboxy-2-pentenoyl-CoA + H2O <=> (3S)-3-Hydroxyadipyl-CoA (R06942, EC 4.2.1.17). Catalysed by 3-hydroxyacyl-CoA dehydrogenase / enoyl-CoA hydratase / 3-hydroxybutyryl-CoA epimerase: PDM29_01775.
